flavin biosynthesis (mammalian) in Caenorhabditis elegans
Subsystem of kaleta_new (LewisLabUCSD/celegans_reconciliation), a genome-scale metabolic model of Caenorhabditis elegans. It holds 3 reactions and 3 genes.

- ATP + Riboflavin -> 2 H+ + ADP + FMN in the cytosol. ATP-dependent riboflavin kinase (EC 2.7.1.26), encoded by rfk-1. Synonyms: flavokinase
proteins: R10H10.6
citations:
- 2 H+ + ATP + FMN -> Diphosphate + FAD in the cytosol. FAD synthetase (EC 2.7.7.2), encoded by flad-1. Synonyms: FAD pyrophosphorylase, riboflavin mononucleotide adenylyltransferase, adenosine triphosphate-riboflavin mononucleotide                              transadenylase, adenosine triphosphate-riboflavine mononucleotide transadenylase, riboflavin adenine dinucleotide pyrophosphorylase,                          riboflavine adenine dinucleotide adenylyltransferase, flavin adenine dinucleotide synthetase, FADS, FMN adenylyltransferase
proteins: R53.1
citations:
- Phosphate + Riboflavin -> H2O + FMN in the cytosol. RXN909 220 c (EC 3.1.3.2), encoded by pho-5. Synonyms: none
proteins: B0361.7
citations: